A KEGG organism pathway
Organism: Chlamydia trachomatis B/TZ1A828/OT (Prokaryotes > Bacteria > Chlamydiota > Chlamydia)
Genes are placed on KEGG's reference pathway by orthology. The organism may not use every step.

## Reaction sequence 1 (genes listed for only part of it)
Step 1: CO2 + D-Ribulose 1,5-bisphosphate => 3-Phospho-D-glycerate. Reaction R00024. No gene is listed for this step.
Step 2: 3-Phospho-D-glycerate => 3-Phospho-D-glyceroyl phosphate. ATP + 3-Phospho-D-glycerate <=> ADP + 3-Phospho-D-glyceroyl phosphate (R01512, EC 2.7.2.3). Catalysed by phosphoglycerate kinase: pgk (CTB_6981).
Step 3: 3-Phospho-D-glyceroyl phosphate => D-Glyceraldehyde 3-phosphate. D-Glyceraldehyde 3-phosphate + Orthophosphate + NAD+ <=> 3-Phospho-D-glyceroyl phosphate + NADH + H+ (R01061, EC 1.2.1.12). Catalysed by glyceraldehyde 3-phosphate dehydrogenase (phosphorylating): gapA (CTB_5081).
Step 4: D-Glyceraldehyde 3-phosphate <=> Glycerone phosphate (R01015, EC 5.3.1.1). Catalysed by triosephosphate isomerase (TIM): tpiS (CTB_3241).
Step 5: D-Glyceraldehyde 3-phosphate + Glycerone phosphate => D-Fructose 1,6-bisphosphate. D-Fructose 1,6-bisphosphate <=> Glycerone phosphate + D-Glyceraldehyde 3-phosphate (R01068, EC 4.1.2.13). Catalysed by fructose-bisphosphate aldolase, class I: dhnA (CTB_2091).
Step 6: D-Fructose 1,6-bisphosphate => D-Fructose 6-phosphate. Reaction R00762. No gene is listed for this step.
Step 7: D-Fructose 6-phosphate + D-Glyceraldehyde 3-phosphate <=> D-Erythrose 4-phosphate + D-Xylulose 5-phosphate (R01067, EC 2.2.1.1). Catalysed by transketolase: tktB (CTB_7551).
Step 8: D-Erythrose 4-phosphate + Glycerone phosphate => Sedoheptulose 1,7-bisphosphate. Sedoheptulose 1,7-bisphosphate <=> Glycerone phosphate + D-Erythrose 4-phosphate (R01829, EC 4.1.2.13). Catalysed by fructose-bisphosphate aldolase, class I: dhnA.
Step 9: From the product of step 7: D-Erythrose 4-phosphate + D-Fructose 6-phosphate => Sedoheptulose 7-phosphate + D-Glyceraldehyde 3-phosphate. Sedoheptulose 7-phosphate + D-Glyceraldehyde 3-phosphate <=> D-Erythrose 4-phosphate + D-Fructose 6-phosphate (R08575, EC 2.2.1.2). Catalysed by transaldolase: tal (CTB_3081).
Step 10: From the product of step 8: Sedoheptulose 1,7-bisphosphate => Sedoheptulose 7-phosphate. Reaction R01845. No gene is listed for this step.
Step 11: Sedoheptulose 7-phosphate + D-Glyceraldehyde 3-phosphate <=> D-Ribose 5-phosphate + D-Xylulose 5-phosphate (R01641, EC 2.2.1.1). Catalysed by transketolase: tktB.
Step 12: D-Ribose 5-phosphate <=> D-Ribulose 5-phosphate (R01056, EC 5.3.1.6). Catalysed by ribose 5-phosphate isomerase A: rpiA (CTB_2071).
Step 13: From the product of step 11: D-Xylulose 5-phosphate => D-Ribulose 5-phosphate. D-Ribulose 5-phosphate <=> D-Xylulose 5-phosphate (R01529, EC 5.1.3.1). Catalysed by ribulose-phosphate 3-epimerase: araD (CTB_1201).
Step 14: D-Ribulose 5-phosphate => D-Ribulose 1,5-bisphosphate. Reaction R01523. No gene is listed for this step.

## Further reactions
Oxaloacetate => (S)-Malate. (S)-Malate + NAD+ <=> Oxaloacetate + NADH + H+ (R00342, EC 1.1.1.37). Catalysed by malate dehydrogenase: mdhC (CTB_3741).

This pathway is Carbon fixation in photosynthetic organisms - Chlamydia trachomatis B/TZ1A828/OT.
KEGG pathway ctz00710
Class: Metabolism > Energy metabolism
